One subsystem of Path2Models BMID000000141510, a genome-scale metabolic model of Yersinia pestis (strain Pestoides F): 3 reactions and 1 gene.
The model assigns no subsystems; reactions are grouped by the KEGG pathway of their KEGG reaction, so a group may be only a fragment of its pathway. Arrows are two-way because the pipeline did not curate directions.

- H2O + 2-hydroxylamino-4,6-dinitrotoluene + 2 NAD(+) <-> 2 H(+) + 2 NADH(2-) + 2,4,6-trinitrotoluene in the intracellular. R08042 (EC 1.-.-.-), encoded by YPDSF_0767.
- 2 H(+) + 2 NADH(2-) + 2,4,6-trinitrotoluene <-> 4-hydroxylamino-2,6-dinitrotoluene + H2O + 2 NAD(+) in the intracellular. R08017 (EC 1.-.-.-), encoded by YPDSF_0767.
- 2 H(+) + 2,4,6-trinitrotoluene + 2 NADPH <-> 4-hydroxylamino-2,6-dinitrotoluene + H2O + 2 NADP(+) in the intracellular. R08014 (EC 1.-.-.-, 1.7.1.-), encoded by YPDSF_0767.

Subsystem: Nitrotoluene degradation